One subsystem of Genome-scale model of Yarrowia lipolytica W29 (yhong075-sketch/iyali26_gem), a genome-scale metabolic model of Yarrowia lipolytica: 14 reactions and 20 genes.

1. acetyl-CoA C-acetyltransferase, EC 2.3.1.9
   2 acetyl-CoA <-> CoA + acetoacetyl-CoA  (cytoplasm)
   Genes: YALI1_B11532g [YALI1B11532g]
   Rhea 21036, 21037; KEGG R00238; MetaNetX MNXR190494

2. acetyl-CoA C-acetyltransferase, EC 2.3.1.9
   2 acetyl-CoA <-> CoA + acetoacetyl-CoA  (mitochondria)
   Genes: COBRAProtein84 [YALI1E13899g]
   Rhea 21036, 21037; KEGG R00238; MetaNetX MNXR190494

3. acetyl-CoA hydrolase, EC 3.1.2.1
   H2O + acetyl-CoA -> CoA + acetate  (mitochondria)
   Genes: COBRAProtein87 [YALI1E36437g]
   Rhea 20289, 20290; KEGG R00227; MetaNetX MNXR190549

4. hydroxyacylglutathione hydrolase, EC 3.1.2.6
   H2O + (R)-S-lactoylglutathione -> (R)-lactate + glutathione  (mitochondria)
   Genes: YALI1_D08946g [YALI1D08946g]
   Rhea 25245, 25246; KEGG R01736; MetaNetX MNXR100353

5. (R)-lactate:ferricytochrome-c 2-oxidoreductase, EC 1.1.2.4
   2 ferricytochrome c + (R)-lactate -> 2 ferrocytochrome c + pyruvate + 2 H+_p+1  (mitochondria)
   Genes: YALI1_E03870g [YALI1E03870g] and COBRAProtein2 [YALI1D11769g]
   KEGG R00197; MetaNetX MNXR151784

6. malic enzyme (NADP), EC 1.1.1.42, 1.1.1.38, 1.1.1.39, 1.1.1.40
   NAD + (S)-malate -> pyruvate + NADH + CO2  (mitochondria)
   Genes: COBRAProtein484 [YALI1E22303g]
   Rhea 18253, 18254; KEGG R00216; MetaNetX MNXR101443

7. (S)-Lactate:ferricytochrome-c 2-oxidoreductase, EC 1.1.2.3
   2 ferricytochrome c + (S)-lactate -> 2 ferrocytochrome c + pyruvate + 2 H+_p+1  (mitochondria)
   Genes: YALI1_E25400g [YALI1E25400g]
   KEGG R00196; MetaNetX MNXR151781

8. (R)-lactate:ferricytochrome-c 2-oxidoreductase, EC 1.1.2.4
   (R)-lactate [cytoplasm] + 2 ferricytochrome c [mitochondria] -> 2 ferrocytochrome c [mitochondria] + pyruvate [cytoplasm] + 2 H+_p+1 [cytoplasm]
   Genes: (COBRAProtein2 [YALI1D11769g] and YALI1_E03870g [YALI1E03870g]) or YALI1_C08548g [YALI1C08548g]
   KEGG R00197; MetaNetX MNXR151784

9. L-lactaldehyde:NADP+ 1-oxidoreductase, EC 1.2.1.49, 1.1.1.21, 1.1.1.283
   H+_p+1 + NADPH + methylglyoxal -> NADP(+)_C21H28N7O17P3 + (S)-lactaldehyde  (cytoplasm)
   Genes: YALI1_D09870g [YALI1D09870g] or YALI1_D09034g [YALI1D09034g] or YALI1_D15398g [YALI1D15398g] or YALI1_F12666g [YALI1F12666g] or YALI1_F32287g [YALI1F32287g] or YALI1_C28263g [YALI1C28263g] or YALI1_D11256g [YALI1D11256g] or YALI1_D14453g [YALI1D14453g] or YALI1_F12649g [YALI1F12649g]
   Rhea 21748, 21749; KEGG R02260; MetaNetX MNXR145409

10. lactaldehyde dehydrogenase, EC 1.2.1.22, 1.2.1.21, 1.2.1.3, 1.2.1.-
   H2O + NAD + (S)-lactaldehyde -> (S)-lactate + NADH  (cytoplasm)
   Rhea 14277, 14278; KEGG R01446; MetaNetX MNXR101018

11. (S)-lactate:ferricytochrome-c 2-oxidoreductase, EC 1.1.2.3, 1.1.2.4
   2 ferricytochrome c [mitochondria] + (S)-lactate [cytoplasm] -> 2 ferrocytochrome c [mitochondria] + pyruvate [cytoplasm] + 2 H+_p+1 [cytoplasm]
   Genes: YALI1_E03870g [YALI1E03870g] and COBRAProtein2 [YALI1D11769g]
   KEGG R00196; MetaNetX MNXR151781

12. pyruvate decarboxylase, EC 4.1.1.1
   pyruvate -> CO2 + acetaldehyde  (cytoplasm)
   Genes: YALI1_D12832g [YALI1D12832g]
   KEGG R00755; MetaNetX MNXR102421

13. hydroxyacylglutathione hydrolase, EC 3.1.2.6
   H2O + (R)-S-lactoylglutathione -> (R)-lactate + glutathione  (cytoplasm)
   Genes: YALI1_D08946g [YALI1D08946g]
   Rhea 25245, 25246; KEGG R01736; MetaNetX MNXR100353

14. lactoylglutathione lyase, EC 4.4.1.5
   methylglyoxal + glutathione -> (R)-S-lactoylglutathione  (cytoplasm)
   Genes: COBRAProtein473 [YALI1E28631g]
   Rhea 19069, 19070; KEGG R02530; MetaNetX MNXR100355

Subsystem: Pyruvate metabolism